Galactose metabolism in Carnobacterium sp. N15.MGS-251
Subsystem of 1637505.0 (lanl/friendlyNets), a genome-scale metabolic model of Carnobacterium sp. N15.MGS-251. It holds 8 reactions and 13 genes.
The model file names no subsystems; reactions are grouped by the subsystem or pathway that their identifiers have in BiGG, VMH, KEGG or MetaCyc, so a group may be only a fragment of its pathway.

reaction | equation | compartment | EC | gene rule | PMID
rxn02314_c0: ATP:D-tagatose-6-phosphate 1-phosphotransferase | D-Tagatose 6-phosphate + ATP → D-Tagatose 1,6-biphosphate + ADP + H+ | cytosol | 2.7.1.11, 2.7.1.144, 2.7.1.56 | WP_058918362.1 or WP_058919859.1 or WP_058920314.1 | -
rxn00214_c0: UDPglucose 4-epimerase | UDP-glucose ⇌ UDP-galactose | cytosol | 5.1.3.2 | WP_058918855.1 or WP_058919861.1 or WP_058919865.1 or WP_058918862.1 | -
rxn00701_c0: UDPglucose:alpha-D-galactose-1-phosphate uridylyltransferase | UDP-glucose + D-Galactose 1-phosphate ⇌ UDP-galactose + Glucose-1-phosphate | cytosol | 2.7.7.12 | WP_058919862.1 | -
rxn00575_c0: sucrose glucohydrolase | Sucrose + H2O → D-Glucose + D-Fructose | cytosol | 3.2.1.10, 3.2.1.20, 3.2.1.48 | WP_058919218.1 | -
rxn06934_c0: Protein-N(pai)-phosphohistidine:sugar N(pai)-phosphotransferase | Dulcose + Protein N-pros-phosphohistidine ⇌ Galactitol 1-phosphate + Protein histidine | cytosol | 2.7.1.69 | WP_058918825.1 or WP_058918826.1 | -
rxn03504_c0: N-Acetyl-D-galactosamine 6-phosphate amidohydrolase | N-Acetyl-D-galactosamine 6-phosphate + H2O ⇌ D-Galactosamine 6-phosphate + Acetate | cytosol | 3.5.1.25 | WP_058919885.1 | -
rxn00808_c0: ATP:D-galactose 1-phosphotransferase | ATP + Galactose → ADP + H+ + D-Galactose 1-phosphate | cytosol | 2.7.1.6 | WP_058919860.1 | -
rxn00355_c0: UTP:alpha-D-galactose-1-phosphate uridylyltransferase | D-Galactose 1-phosphate + UTP → PPi + UDP-galactose | cytosol | 2.7.7.10 | WP_058919862.1 | -